Butanoate metabolism in Saccharomyces cerevisiae S288C
Subsystem of Model Exported from COBRA Toolbox (hongzhonglu/yeast_GEM_multi_omics_analysis), a genome-scale metabolic model of Saccharomyces cerevisiae S288C. It holds 6 reactions and 5 genes.

1. (R,R)-butanediol dehydrogenase
   (R,R)-2,3-butanediol + NAD ⇌ (R)-acetoin + H+ + NADH  (cytoplasm)
   Genes: BDH1 [YAL060W]

2. acetaldehyde condensation
   2 acetaldehyde → (R)-acetoin  (cytoplasm)
   Genes: PDC6 [YGR087C] or PDC1 [YLR044C] or PDC5 [YLR134W]

3. (R)-Acetoin:NAD+ oxidoreductase
   H+ + NADH + diacetyl → (R)-acetoin + NAD  (cytoplasm)
   Genes: BDH2 [YAL061W]
   Note: added after new annotation (PR #142) | rxnDirection curated (PR #227)

4. Probable diacetyl reductase [(R)-acetoin forming] 2 (EC 1.1.1.303)
   NAD + (R)-acetoin ⇌ H+ + diacetyl + NADH  (cytoplasm)
   Genes: BDH2 [YAL061W]
   Note: added after new annotation (PR #142)

5. Acetoacetate:CoA ligase (AMP-forming)
   ATP + coenzyme A + acetoacetate → acetoacetyl-CoA + AMP + diphosphate  (cytoplasm)

6. meso-2,3-butanediol dehydrogenase
   NAD + meso-2,3-butanediol ⇌ H+ + NADH + acetoin  (cytoplasm)
   Genes: BDH2 [YAL061W] or BDH1 [YAL060W]
   Note: New rxns from databases curation (PR #304)